AGORA2 Streptococcus equi subsp zooepidemicus BHS5: genome-scale metabolic model of Streptococcus equi subsp zooepidemicus BHS5 (version 2.01)
AGORA2 reconstructs the metabolism of human-associated microbes: drafts from KBase/ModelSEED refined with the DEMETER pipeline (Heinken et al. 2023, PMID 36658342).

The model has 1773 reactions, 1512 metabolites and 567 genes. Metabolites by compartment: cytosol 1070, extracellular space 442.

Subsystems (reactions, genes):
- Exchange/demand reaction: 456, 111
- Transport, extracellular: 446, 117
- Drug metabolism: 175, 4
- Glycerophospholipid metabolism: 107, 11
- Fatty acid synthesis: 87, 4
- Nucleotide interconversion: 63, 32
- Cell wall biosynthesis: 57, 22
- Glycolysis/gluconeogenesis: 31, 27
- Pyrimidine synthesis: 22, 15
- Starch and sucrose metabolism: 21, 6
- Folate metabolism: 20, 14
- Peptide metabolism: 18, 3
- Ubiquinone and other terpenoid-quinone biosynthesis: 13, 0
- Pentose phosphate pathway: 13, 15
- Arginine and proline metabolism: 11, 10
- Pyruvate metabolism: 11, 13
- Aminosugar metabolism: 11, 13
- CoA synthesis: 11, 8
- Purine synthesis: 11, 10
- Methionine and cysteine metabolism: 11, 12
- Pyrimidine catabolism: 11, 6
- NAD metabolism: 11, 8
- Purine catabolism: 10, 8
- Phenylalanine metabolism: 10, 10
- Fatty acid oxidation: 9, 6
- Galactose metabolism: 8, 12
- Pentose and glucuronate interconversions: 8, 8
- Vitamin B12 metabolism: 7, 1
- Glycine, serine, alanine, and threonine metabolism: 7, 6
- Valine, leucine, and isoleucine metabolism: 7, 5
- Alanine and aspartate metabolism: 6, 6
- Vitamin B6 metabolism: 5, 4
- Glutamate metabolism: 5, 4
- Squalene and cholesterol synthesis: 5, 5
- Vitamin B2 metabolism: 5, 5
- Nucleotide salvage pathway: 4, 4
- Terpenoid backbone biosynthesis: 4, 1
- Citric acid cycle: 4, 3
- Cholesterol metabolism: 4, 2
- Fructose and mannose metabolism: 4, 4
- Propanoate metabolism: 3, 5
- Butanoate metabolism: 3, 7
- Glutathione metabolism: 3, 4
- Tetrahydrobiopterin metabolism: 3, 3
- Inositol phosphate metabolism: 3, 1
- Thiamine metabolism: 3, 4
- Reactions with no subsystem: 2, 5
- Nucleotide sugar metabolism: 2, 2
- Urea cycle: 2, 1
- Unassigned: 2, 4
- ROS detoxification: 2, 2
- Benzoate degradation: 1, 1
- Lysine metabolism: 1, 1
- Tryptophan metabolism: 1, 2
- Ascorbate and aldarate metabolism: 1, 1
- Beta-alanine metabolism: 1, 0
- Biotin metabolism: 1, 3
- Heme synthesis: 1, 1
- tRNA Charging: 1, 1
- Miscellaneous: 1, 1
- Glyoxylate and dicarboxylate metabolism: 1, 1
- Oxidative phosphorylation: 1, 1
- Lipoate metabolism: 1, 1
- Lipopolysaccharide biosynthesis: 1, 1
- Others: 1, 2
- Sulfur metabolism: 1, 2
- Tyrosine metabolism: 1, 2